One subsystem of AGORA2 Streptococcus agalactiae BSU108, a genome-scale metabolic model of Streptococcus agalactiae BSU108, version 2.01: 132 reactions and 43 genes.

1. 14-methyl-hexa-decanoyl-ACP[acyl-carrier-protein] transferase, EC 2.3.1.180
   14-methyl-hexa-decanoyl-ACP + CoA <=> acyl carrier protein + fa12coa,Anteiso-C17:0 CoA Anteisoheptadecanoyl-CoA  (cytosol)
   Genes: fabD [WP_001044779.1] or SAG0109_RS120285

2. 2-methylbutanoyl-CoA[acyl-carrier-protein] transferase, EC 2.3.1.180
   2-methylbutanoyl-CoA(4-) + acyl carrier protein <=> 2-methylbutanoyl-ACP,2-methylbutyryl-ACP + CoA  (cytosol)
   Genes: SAG0109_RS120285 or fabD [WP_001044779.1]

3. 12-methyl-tetra-decanoyl-ACP[acyl-carrier-protein] transferase, EC 2.3.1.180
   12-methyl-tetra-decanoyl-ACP + CoA <=> acyl carrier protein + fa4coa,Anteiso-C15:0 CoA Anteisopentadecanoyl-CoA  (cytosol)
   Genes: SAG0109_RS120285 or fabD [WP_001044779.1]

4. 2-methylpropionyl-CoA[acyl-carrier-protein] transferase, EC 2.3.1.180
   acyl carrier protein + isobutyryl-CoA(4-) <=> 2-methylpropionyl-ACP,isobutyryl-ACP + CoA  (cytosol)
   Genes: fabD [WP_001044779.1] or SAG0109_RS120285

5. 14-methyl-pentadecanoyl-ACP[acyl-carrier-protein] transferase, EC 2.3.1.180
   14-methyl-pentadecanoyl-ACP + CoA <=> acyl carrier protein + fa6coa,Iso-C16:0 CoA Isohexadecanoyl-CoA  (cytosol)
   Genes: SAG0109_RS120285 or fabD [WP_001044779.1]

6. 15-methyl-hexa-decanoyl-ACP[acyl-carrier-protein] transferase, EC 2.3.1.180
   15-methyl-hexa-decanoyl-ACP + CoA <=> acyl carrier protein + fa11coa, Iso-C17:0 CoA Isoheptadecanoyl-CoA  (cytosol)
   Genes: SAG0109_RS120285 or fabD [WP_001044779.1]

7. 13-methyl-tetra-decanoyl-ACP[acyl-carrier-protein] transferase, EC 2.3.1.180
   13-methyl-tetra-decanoyl-ACP + CoA <=> acyl carrier protein + fa3coa,Iso-C15:0 CoA Isopentadecanoyl-CoA  (cytosol)
   Genes: fabD [WP_001044779.1] or SAG0109_RS120285

8. 12-methyl-tridecanoyl-ACP[acyl-carrier-protein] transferase, EC 2.3.1.180
   12-methyl-tridecanoyl-ACP + CoA <=> acyl carrier protein + fa1coa,Iso-C14:0 CoA Isotetradecanoyl-CoA  (cytosol)
   Genes: fabD [WP_001044779.1] or SAG0109_RS120285

9. 3-methylbutanoyl-CoA[acyl-carrier-protein] transferase, EC 2.3.1.180
   acyl carrier protein + Isovaleryl-CoA <=> 3-methylbutanoyl-ACP,isovaleryl-ACP + CoA  (cytosol)
   Genes: SAG0109_RS120285 or fabD [WP_001044779.1]

10. hexadecanoyl-ACP[acyl-carrier-protein] transferase, EC 2.3.1.180
   CoA + Palmitoyl-ACP (n-C16:0ACP) <=> acyl carrier protein + Palmitoyl-CoA (n-C16:0CoA)  (cytosol)
   Genes: fabD [WP_001044779.1] or SAG0109_RS120285

11. stearyl-ACP[acyl-carrier-protein] transferase, EC 2.3.1.180
   CoA + Octadecanoyl-ACP (n-C18:0ACP) <=> acyl carrier protein + Stearoyl-CoA (n-C18:0CoA)  (cytosol)
   Genes: fabD [WP_001044779.1] or SAG0109_RS120285

12. tetradecanoyl-ACP[acyl-carrier-protein] transferase, EC 2.3.1.180
   CoA + Myristoyl-ACP (n-C14:0ACP) <=> acyl carrier protein + Tetradecanoyl-CoA (n-C14:0CoA)  (cytosol)
   Genes: fabD [WP_001044779.1] or SAG0109_RS120285

13. myristoyl-1-acylglycerol-3-phosphate O-acyltransferase, EC 2.3.1.51
   1-tetradecanoyl-sn-glycerol 3-phosphate + Tetradecanoyl-CoA (n-C14:0CoA) => CoA + 1,2-ditetradecanoyl-sn-glycerol 3-phosphate  (cytosol)
   Genes: QOR44_RS03725 [WP_000500221.1] or SAG0109_RS112770

14. CDP-diacylglycerol synthetase (n-C14:0), EC 2.7.7.41
   CTP + H+ + 1,2-ditetradecanoyl-sn-glycerol 3-phosphate => CDP-1,2-ditetradecanoylglycerol + Diphosphate  (cytosol)
   Genes: SAG0109_RS115135 or QOR44_RS09075 [WP_000664686.1]

15. Phosphatidylglycerol synthase (n-C14:0), EC 2.7.8.5
   CDP-1,2-ditetradecanoylglycerol + Glycerol 3-phosphate => CMP + H+ + Phosphatidylglycerophosphate (ditetradecanoyl, n-C14:0)  (cytosol)
   Genes: pgsA [WP_000239222.1] or SAG0109_RS120905

16. phosphatidylglycerol phosphate phosphatase (n-C14:0), EC 3.1.3.27
   H2O + Phosphatidylglycerophosphate (ditetradecanoyl, n-C14:0) => Phosphatidylglycerol (ditetradecanoyl, n-C14:0) + phosphate  (cytosol)
   Genes: SAG0109_RS117035

17. myristoyl-cardiolipin synthase, EC 2.7.8.-
   2 Phosphatidylglycerol (ditetradecanoyl, n-C14:0) <=> cardiolipin (tetratetradecanoyl, n-C14:0) + Glycerol  (cytosol)
   Genes: SAG0109_RS117480

18. palmitoyl-cardiolipin synthase, EC 2.7.8.-
   2 Phosphatidylglycerol (dihexadecanoyl, n-C16:0) <=> cardiolipin (tetrahexadecanoyl, n-C16:0) + Glycerol  (cytosol)
   Genes: SAG0109_RS117480

19. stearoyl-cardiolipin synthase, EC 2.7.8.-
   2 Phosphatidylglycerol (dioctadecanoyl, n-C18:0) <=> cardiolipin (tetraoctadecanoyl, n-C18:0) + Glycerol  (cytosol)
   Genes: SAG0109_RS117480

20. anteisopentadecanoyl-cardiolipin synthase, EC 2.7.8.-
   2 Phosphatidylglycerol (12-methyl-tetradecanoyl, anteiso-C15) <=> cardiolipin (12-methyl-tetradecanoyl, anteiso-C15) + Glycerol  (cytosol)
   Genes: SAG0109_RS117480

21. anteisoheptadecanoyl-cardiolipin synthase, EC 2.7.8.-
   2 Phosphatidylglycerol (14-methyl-hexadecanoyl, anteiso-C17) <=> cardiolipin (14-methyl-hexadecanoyl, anteiso-C17) + Glycerol  (cytosol)
   Genes: SAG0109_RS117480

22. isotetradecanoyl-cardiolipin synthase, EC 2.7.8.-
   2 Phosphatidylglycerol (12-methyltridecanoyl, iso-C14) <=> cardiolipin (12-methyl-tridecanoyl, iso-C14) + Glycerol  (cytosol)
   Genes: SAG0109_RS117480

23. isopentadecanoyl-cardiolipin synthase, EC 2.7.8.-
   2 Phosphatidylglycerol (13-methyltetradecanoyl, iso-C15) <=> cardiolipin (13-methyl-tetradecanoyl, iso-C15) + Glycerol  (cytosol)
   Genes: SAG0109_RS117480

24. isohexadecanoyl-cardiolipin synthase, EC 2.7.8.-
   2 Phosphatidylglycerol (14-methylpentadecanoyl, iso-C16) <=> cardiolipin (14-methyl-pentadecanoyl, iso-C16) + Glycerol  (cytosol)
   Genes: SAG0109_RS117480

25. isoheptadecanoyl-cardiolipin synthase, EC 2.7.8.-
   2 Phosphatidylglycerol (15-methyl-hexadecanoyl, iso-C17) <=> cardiolipin (15-methyl-hexadecanoyl, iso-C17) + Glycerol  (cytosol)
   Genes: SAG0109_RS117480

26. Glycerol dehydrogenase, EC 1.1.1.6
   Glycerol + NAD+ => glycerone + H+ + NADH  (cytosol)
   Genes: (QOR44_RS09470 [WP_000210838.1] or QOR44_RS01865 [WP_000862118.1] or SAG0109_RS115510 or SAG0109_RS121135) or (QOR44_RS01865 [WP_000862118.1] or SAG0109_RS115510 or SAG0109_RS121135 or QOR44_RS09470 [WP_000210838.1])

27. Glycerol Kinase, EC 2.7.1.30
   ATP + Glycerol => ADP + Glycerol 3-phosphate + H+  (cytosol)
   Genes: glpK [WP_000093527.1] or SAG0109_RS115660

28. glycerol-3-phosphate acyltransferase (C12:0), EC 2.3.1.15
   Dodecanoyl-ACP (n-C12:0ACP) + Glycerol 3-phosphate => 1-acyl-sn-glycerol 3-phosphate(2-) + acyl carrier protein  (cytosol)
   Genes: plsY [WP_001021320.1] or (SAG0109_RS118230 and SAG0109_RS118680)

29. 1-tetradecanoyl-sn-glycerol 3-phosphate O-acyltransferase (n-C12:0), EC 2.3.1.51
   1-acyl-sn-glycerol 3-phosphate(2-) + Dodecanoyl-ACP (n-C12:0ACP) => acyl carrier protein + 1,2-didodecanoyl-sn-glycerol 3-phosphate  (cytosol)
   Genes: SAG0109_RS112770 or QOR44_RS03725 [WP_000500221.1]

30. CDP-diacylglycerol synthetase (n-C12:0), EC 2.7.7.41
   CTP + H+ + 1,2-didodecanoyl-sn-glycerol 3-phosphate => CDP-1,2-didodecanoylglycerol + Diphosphate  (cytosol)
   Genes: SAG0109_RS115135 or QOR44_RS09075 [WP_000664686.1]

31. Phosphatidylglycerol synthase (n-C12:0), EC 2.7.8.5
   CDP-1,2-didodecanoylglycerol + Glycerol 3-phosphate => CMP + H+ + Phosphatidylglycerophosphate (didodecanoyl, n-C12:0)  (cytosol)
   Genes: pgsA [WP_000239222.1] or SAG0109_RS120905

32. phosphatidylglycerol phosphate phosphatase (n-C14:0), EC 3.1.3.27
   H2O + Phosphatidylglycerophosphate (didodecanoyl, n-C12:0) => Phosphatidylglycerol (didodecanoyl, n-C12:0) + phosphate  (cytosol)
   Genes: SAG0109_RS117035

33. glycerol-3-phosphate acyltransferase (C14:0), EC 2.3.1.15
   Glycerol 3-phosphate + Myristoyl-ACP (n-C14:0ACP) => 1-tetradecanoyl-sn-glycerol 3-phosphate + acyl carrier protein  (cytosol)
   Genes: plsY [WP_001021320.1] or (SAG0109_RS118230 and SAG0109_RS118680)

34. 1-tetradecanoyl-sn-glycerol 3-phosphate O-acyltransferase (n-C14:0), EC 2.3.1.51
   1-tetradecanoyl-sn-glycerol 3-phosphate + Myristoyl-ACP (n-C14:0ACP) => acyl carrier protein + 1,2-ditetradecanoyl-sn-glycerol 3-phosphate  (cytosol)
   Genes: SAG0109_RS112770 or QOR44_RS03725 [WP_000500221.1]

35. glycerol-3-phosphate acyltransferase (C14:1), EC 2.3.1.15
   Glycerol 3-phosphate + cis-tetradec-7-enoyl-[acyl-carrier protein] (n-C14:1) => 1-tetradec-7-enoyl-sn-glycerol 3-phosphate + acyl carrier protein  (cytosol)
   Genes: plsY [WP_001021320.1] or (SAG0109_RS118230 and SAG0109_RS118680)

36. 1-tetradec-7-enoyl-sn-glycerol 3-phosphate O-acyltransferase (n-C14:1), EC 2.3.1.51
   1-tetradec-7-enoyl-sn-glycerol 3-phosphate + cis-tetradec-7-enoyl-[acyl-carrier protein] (n-C14:1) => acyl carrier protein + 1,2-ditetradec-7-enoyl-sn-glycerol 3-phosphate  (cytosol)
   Genes: SAG0109_RS112770 or QOR44_RS03725 [WP_000500221.1]

37. CDP-diacylglycerol synthetase (n-C14:1), EC 2.7.7.41
   CTP + H+ + 1,2-ditetradec-7-enoyl-sn-glycerol 3-phosphate => CDP-1,2-ditetradec-7-enoylglycerol + Diphosphate  (cytosol)
   Genes: SAG0109_RS115135 or QOR44_RS09075 [WP_000664686.1]

38. Phosphatidylglycerol synthase (n-C14:1), EC 2.7.8.5
   CDP-1,2-ditetradec-7-enoylglycerol + Glycerol 3-phosphate => CMP + H+ + Phosphatidylglycerophosphate (ditetradec-7-enoyl, n-C14:1)  (cytosol)
   Genes: SAG0109_RS120905 or pgsA [WP_000239222.1]

39. phosphatidylglycerol phosphate phosphatase (n-C14:1), EC 3.1.3.27
   H2O + Phosphatidylglycerophosphate (ditetradec-7-enoyl, n-C14:1) => Phosphatidylglycerol (ditetradec-7-enoyl, n-C14:1) + phosphate  (cytosol)
   Genes: SAG0109_RS117035

40. glycerol-3-phosphate acyltransferase (C16:0), EC 2.3.1.15
   Glycerol 3-phosphate + Palmitoyl-ACP (n-C16:0ACP) => 1-hexadecanoyl-sn-glycerol 3-phosphate + acyl carrier protein  (cytosol)
   Genes: plsY [WP_001021320.1] or (SAG0109_RS118680 and SAG0109_RS118230)

41. palmitoyl-1-acylglycerol-3-phosphate O-acyltransferase, EC 2.3.1.51
   1-hexadecanoyl-sn-glycerol 3-phosphate + Palmitoyl-CoA (n-C16:0CoA) => CoA + 1,2-dihexadecanoyl-sn-glycerol 3-phosphate  (cytosol)
   Genes: SAG0109_RS112770 or QOR44_RS03725 [WP_000500221.1]

42. CDP-diacylglycerol synthetase (n-C16:0), EC 2.7.7.41
   CTP + H+ + 1,2-dihexadecanoyl-sn-glycerol 3-phosphate => CDP-1,2-dihexadecanoylglycerol + Diphosphate  (cytosol)
   Genes: QOR44_RS09075 [WP_000664686.1] or SAG0109_RS115135

43. Phosphatidylglycerol synthase (n-C16:0), EC 2.7.8.5
   CDP-1,2-dihexadecanoylglycerol + Glycerol 3-phosphate => CMP + H+ + Phosphatidylglycerophosphate (dihexadecanoyl, n-C16:0)  (cytosol)
   Genes: pgsA [WP_000239222.1] or SAG0109_RS120905

44. phosphatidylglycerol phosphate phosphatase (n-C16:0), EC 3.1.3.27
   H2O + Phosphatidylglycerophosphate (dihexadecanoyl, n-C16:0) => Phosphatidylglycerol (dihexadecanoyl, n-C16:0) + phosphate  (cytosol)
   Genes: SAG0109_RS117035

45. 1-hexadecanoyl-sn-glycerol 3-phosphate O-acyltransferase (n-C16:0), EC 2.3.1.51
   1-hexadecanoyl-sn-glycerol 3-phosphate + Palmitoyl-ACP (n-C16:0ACP) => acyl carrier protein + 1,2-dihexadecanoyl-sn-glycerol 3-phosphate  (cytosol)
   Genes: SAG0109_RS112770 or QOR44_RS03725 [WP_000500221.1]

46. glycerol-3-phosphate acyltransferase (C16:1), EC 2.3.1.15
   Glycerol 3-phosphate + cis-hexadec-9-enoyl-[acyl-carrier protein] (n-C16:1) => 1-hexadec-9-enoyl-sn-glycerol 3-phosphate + acyl carrier protein  (cytosol)
   Genes: plsY [WP_001021320.1] or (SAG0109_RS118230 and SAG0109_RS118680)

47. 1-hexadec-7-enoyl-sn-glycerol 3-phosphate O-acyltransferase (n-C16:1), EC 2.3.1.51
   1-hexadec-9-enoyl-sn-glycerol 3-phosphate + cis-hexadec-9-enoyl-[acyl-carrier protein] (n-C16:1) => acyl carrier protein + 1,2-dihexadec-9-enoyl-sn-glycerol 3-phosphate  (cytosol)
   Genes: QOR44_RS03725 [WP_000500221.1] or SAG0109_RS112770

48. CDP-diacylglycerol synthetase (n-C16:1), EC 2.7.7.41
   CTP + H+ + 1,2-dihexadec-9-enoyl-sn-glycerol 3-phosphate => CDP-1,2-dihexadec-9-enoylglycerol + Diphosphate  (cytosol)
   Genes: SAG0109_RS115135 or QOR44_RS09075 [WP_000664686.1]

49. Phosphatidylglycerol synthase (n-C16:1), EC 2.7.8.5
   CDP-1,2-dihexadec-9-enoylglycerol + Glycerol 3-phosphate => CMP + H+ + Phosphatidylglycerophosphate (dihexadec-9-enoyl, n-C16:1)  (cytosol)
   Genes: SAG0109_RS120905 or pgsA [WP_000239222.1]

50. phosphatidylglycerol phosphate phosphatase (n-C16:1), EC 3.1.3.27
   H2O + Phosphatidylglycerophosphate (dihexadec-9-enoyl, n-C16:1) => Phosphatidylglycerol (dihexadec-9-enoyl, n-C16:1) + phosphate  (cytosol)
   Genes: SAG0109_RS117035

51. glycerol-3-phosphate acyltransferase (C18:0), EC 2.3.1.15
   Glycerol 3-phosphate + Octadecanoyl-ACP (n-C18:0ACP) => 1-octadecanoyl-sn-glycerol 3-phosphate + acyl carrier protein  (cytosol)
   Genes: plsY [WP_001021320.1] or (SAG0109_RS118680 and SAG0109_RS118230)

52. stearoyl-1-acylglycerol-3-phosphate O-acyltransferase, EC 2.3.1.51
   1-octadecanoyl-sn-glycerol 3-phosphate + Stearoyl-CoA (n-C18:0CoA) => CoA + 1,2-dioctadecanoyl-sn-glycerol 3-phosphate  (cytosol)
   Genes: SAG0109_RS112770 or QOR44_RS03725 [WP_000500221.1]

53. CDP-diacylglycerol synthetase (n-C18:0), EC 2.7.7.41
   CTP + H+ + 1,2-dioctadecanoyl-sn-glycerol 3-phosphate => CDP-1,2-dioctadecanoylglycerol + Diphosphate  (cytosol)
   Genes: QOR44_RS09075 [WP_000664686.1] or SAG0109_RS115135

54. Phosphatidylglycerol synthase (n-C18:0), EC 2.7.8.5
   CDP-1,2-dioctadecanoylglycerol + Glycerol 3-phosphate => CMP + H+ + Phosphatidylglycerophosphate (dioctadecanoyl, n-C18:0)  (cytosol)
   Genes: pgsA [WP_000239222.1] or SAG0109_RS120905

55. phosphatidylglycerol phosphate phosphatase (n-C18:0), EC 3.1.3.27
   H2O + Phosphatidylglycerophosphate (dioctadecanoyl, n-C18:0) => Phosphatidylglycerol (dioctadecanoyl, n-C18:0) + phosphate  (cytosol)
   Genes: SAG0109_RS117035

56. Phosphatidylserine syntase (n-C18:0), EC 2.7.8.8
   CDP-1,2-dioctadecanoylglycerol + L-serine => CMP + H+ + phosphatidylserine (dioctadecanoyl, n-C18:0)  (cytosol)

57. Phosphatidylserine decarboxylase (n-C18:0), EC 4.1.1.65
   H+ + phosphatidylserine (dioctadecanoyl, n-C18:0) => CO2 + phosphatidylethanolamine (dioctadecanoyl, n-C18:0)  (cytosol)

58. Phosphatidate phosphatase (n-C18:0), EC 3.1.3.4
   H2O + 1,2-dioctadecanoyl-sn-glycerol 3-phosphate => 1,2-Diacyl-sn-glycerol (dioctadecanoyl, n-C18:0) + phosphate  (cytosol)

59. diacylglycerol kinase (n-C18:0), EC 2.7.1.107
   1,2-Diacyl-sn-glycerol (dioctadecanoyl, n-C18:0) + ATP => ADP + H+ + 1,2-dioctadecanoyl-sn-glycerol 3-phosphate  (cytosol)
   Genes: QOR44_RS04075 [WP_000744290.1] or QOR44_RS06475 [WP_000833761.1] or SAG0109_RS116085

60. 1-octadecanoyl-sn-glycerol 3-phosphate O-acyltransferase (n-C18:0), EC 2.3.1.51
   1-octadecanoyl-sn-glycerol 3-phosphate + Octadecanoyl-ACP (n-C18:0ACP) => acyl carrier protein + 1,2-dioctadecanoyl-sn-glycerol 3-phosphate  (cytosol)
   Genes: QOR44_RS03725 [WP_000500221.1] or SAG0109_RS112770

61. glycerol-3-phosphate acyltransferase (C18:1), EC 2.3.1.15
   Glycerol 3-phosphate + cis-octadec-11-enoyl-[acyl-carrier protein] (n-C18:1) => 1-octadec-11-enoyl-sn-glycerol 3-phosphate + acyl carrier protein  (cytosol)
   Genes: plsY [WP_001021320.1] or (SAG0109_RS118230 and SAG0109_RS118680)

62. 1-octadec-7-enoyl-sn-glycerol 3-phosphate O-acyltransferase (n-C18:1), EC 2.3.1.51
   1-octadec-11-enoyl-sn-glycerol 3-phosphate + cis-octadec-11-enoyl-[acyl-carrier protein] (n-C18:1) => acyl carrier protein + 1,2-dioctadec-11-enoyl-sn-glycerol 3-phosphate  (cytosol)
   Genes: QOR44_RS03725 [WP_000500221.1] or SAG0109_RS112770

63. CDP-diacylglycerol synthetase (n-C18:1), EC 2.7.7.41
   CTP + H+ + 1,2-dioctadec-11-enoyl-sn-glycerol 3-phosphate => CDP-1,2-dioctadec-11-enoylglycerol + Diphosphate  (cytosol)
   Genes: QOR44_RS09075 [WP_000664686.1] or SAG0109_RS115135

64. Phosphatidylglycerol synthase (n-C18:1), EC 2.7.8.5
   CDP-1,2-dioctadec-11-enoylglycerol + Glycerol 3-phosphate => CMP + H+ + Phosphatidylglycerophosphate (dioctadec-11-enoyl, n-C18:1)  (cytosol)
   Genes: pgsA [WP_000239222.1] or SAG0109_RS120905

65. phosphatidylglycerol phosphate phosphatase (n-C18:1), EC 3.1.3.27
   H2O + Phosphatidylglycerophosphate (dioctadec-11-enoyl, n-C18:1) => Phosphatidylglycerol (dioctadec-11-enoyl, n-C18:1) + phosphate  (cytosol)
   Genes: SAG0109_RS117035

66. anteisopentadecanoyl-glycerol-3-phosphate O-acyltransferase, EC 2.3.1.15
   fa4coa,Anteiso-C15:0 CoA Anteisopentadecanoyl-CoA + Glycerol 3-phosphate + H+ => 1-anteisopentadecanoyl-sn-glycerol 3-phosphate (12-methyl-tetradecanoyl, anteiso-C15) + CoA  (cytosol)
   Genes: plsY [WP_001021320.1] or (SAG0109_RS118230 and SAG0109_RS118680)

67. anteisopentadecanoyl-1-acylglycerol-3-phosphate O-acyltransferase, EC 2.3.1.51
   1-anteisopentadecanoyl-sn-glycerol 3-phosphate (12-methyl-tetradecanoyl, anteiso-C15) + fa4coa,Anteiso-C15:0 CoA Anteisopentadecanoyl-CoA => CoA + H+ + 1,2-dianteisopentadecanoyl-sn-glycerol 3-phosphate (12-methyl-tetradecanoyl, anteiso-C15)  (cytosol)
   Genes: QOR44_RS03725 [WP_000500221.1] or SAG0109_RS112770

68. anteisopentadecanoyl-phosphatidate cytidylyltransferase, EC 2.7.7.41
   CTP + H+ + 1,2-dianteisopentadecanoyl-sn-glycerol 3-phosphate (12-methyl-tetradecanoyl, anteiso-C15) => CDP-1,2-dianteisopentadecanoylglycerol (12-methyl-tetradecanoyl, anteiso-C15) + Diphosphate  (cytosol)
   Genes: SAG0109_RS115135 or QOR44_RS09075 [WP_000664686.1]

69. anteisopentadecanoyl-CDPdiacylglycerolsn-glycerol-3-phosphate 3-phosphatidyltransferase, EC 2.7.8.5
   CDP-1,2-dianteisopentadecanoylglycerol (12-methyl-tetradecanoyl, anteiso-C15) + Glycerol 3-phosphate => CMP + H+ + Phosphatidylglycerophosphate (12-methyl-tetradecanoyl, anteiso-C15)  (cytosol)
   Genes: SAG0109_RS120905 or pgsA [WP_000239222.1]

70. anteisopentadecanoyl-Phosphatidylglycerophosphate phosphohydrolase, EC 3.1.3.27
   H2O + Phosphatidylglycerophosphate (12-methyl-tetradecanoyl, anteiso-C15) => Phosphatidylglycerol (12-methyl-tetradecanoyl, anteiso-C15) + phosphate  (cytosol)
   Genes: SAG0109_RS117035

71. anteisoheptadecanoyl-glycerol-3-phosphate O-acyltransferase, EC 2.3.1.15
   fa12coa,Anteiso-C17:0 CoA Anteisoheptadecanoyl-CoA + Glycerol 3-phosphate => 1-anteisoheptadecanoyl-sn-glycerol 3-phosphate (14-methyl-hexadecanoyl, anteiso-C17) + CoA  (cytosol)
   Genes: plsY [WP_001021320.1] or (SAG0109_RS118680 and SAG0109_RS118230)

72. anteisoheptadecanoyl-1-acylglycerol-3-phosphate O-acyltransferase, EC 2.3.1.51
   1-anteisoheptadecanoyl-sn-glycerol 3-phosphate (14-methyl-hexadecanoyl, anteiso-C17) + fa12coa,Anteiso-C17:0 CoA Anteisoheptadecanoyl-CoA => CoA + 1,2-dianteisoheptadecanoyl-sn-glycerol 3-phosphate (14-methyl-hexadecanoyl, anteiso-C17)  (cytosol)
   Genes: SAG0109_RS112770 or QOR44_RS03725 [WP_000500221.1]

73. anteisoheptadecanoyl-phosphatidate cytidylyltransferase, EC 2.7.7.41
   CTP + H+ + 1,2-dianteisoheptadecanoyl-sn-glycerol 3-phosphate (14-methyl-hexadecanoyl, anteiso-C17) => CDP-1,2-dianteisoheptadecanoylglycerol (14-methyl-hexadecanoyl, anteiso-C17) + Diphosphate  (cytosol)
   Genes: QOR44_RS09075 [WP_000664686.1] or SAG0109_RS115135

74. anteisoheptadecanoyl-CDPdiacylglycerolsn-glycerol-3-phosphate 3-phosphatidyltransferase, EC 2.7.8.5
   CDP-1,2-dianteisoheptadecanoylglycerol (14-methyl-hexadecanoyl, anteiso-C17) + Glycerol 3-phosphate => CMP + H+ + Phosphatidylglycerophosphate (14-methyl-hexadecanoyl, anteiso-C17)  (cytosol)
   Genes: pgsA [WP_000239222.1] or SAG0109_RS120905

75. anteisoheptadecanoyl-Phosphatidylglycerophosphate phosphohydrolase, EC 3.1.3.27
   H2O + Phosphatidylglycerophosphate (14-methyl-hexadecanoyl, anteiso-C17) => Phosphatidylglycerol (14-methyl-hexadecanoyl, anteiso-C17) + phosphate  (cytosol)
   Genes: SAG0109_RS117035

76. anteisoheptadecanoyl-CDPdiacylglycerol-serine O-phosphatidyltransferase, EC 2.7.8.8
   CDP-1,2-dianteisoheptadecanoylglycerol (14-methyl-hexadecanoyl, anteiso-C17) + L-serine => CMP + H+ + Phosphatidylserine (14-methyl-hexadecanoyl, anteiso-C17)  (cytosol)

77. anteisoheptadecanoyl-phosphatidylserine decarboxylase, EC 4.1.1.65
   H+ + Phosphatidylserine (14-methyl-hexadecanoyl, anteiso-C17) => CO2 + Phosphatidylethanolamine (14-methyl-hexadecanoyl, anteiso-C17)  (cytosol)

78. anteisoheptadecanoyl-phosphatidic acid phosphatase, EC 3.1.3.4
   H2O + 1,2-dianteisoheptadecanoyl-sn-glycerol 3-phosphate (14-methyl-hexadecanoyl, anteiso-C17) => 1,2-Dianteisoheptadecanoyl-sn-glycerol + phosphate  (cytosol)

79. anteisoheptadecanoyl-UDP-glucosyltransferase (monoglucosyl)
   1,2-Dianteisoheptadecanoyl-sn-glycerol + UDPglucose <=> H+ + Monoglucosyl-1,2 dianteisoheptadecanoylglycerol + UDP  (cytosol)

80. anteisoheptadecanoyl-UDP-glucosyltransferase (diglucosyl)
   Monoglucosyl-1,2 dianteisoheptadecanoylglycerol + UDPglucose <=> Diglucosyl-1,2 dianteisoheptadecanoylglycerol + H+ + UDP  (cytosol)

81. anteisoheptadecanoyl-Diacylglycerol kinase, EC 2.7.1.107
   1,2-Dianteisoheptadecanoyl-sn-glycerol + ATP => ADP + H+ + 1,2-dianteisoheptadecanoyl-sn-glycerol 3-phosphate (14-methyl-hexadecanoyl, anteiso-C17)  (cytosol)
   Genes: QOR44_RS06475 [WP_000833761.1] or QOR44_RS04075 [WP_000744290.1] or SAG0109_RS116085

82. isotetradecanoyl-glycerol-3-phosphate O-acyltransferase, EC 2.3.1.15
   Glycerol 3-phosphate + H+ + fa1coa,Iso-C14:0 CoA Isotetradecanoyl-CoA => 1-isotetradecanoyl-sn-glycerol 3-phosphate (12-methyl-tridecanoyl, iso-C14) + CoA  (cytosol)
   Genes: plsY [WP_001021320.1] or (SAG0109_RS118230 and SAG0109_RS118680)

83. isotetradecanoyl-1-acylglycerol-3-phosphate O-acyltransferase, EC 2.3.1.51
   1-isotetradecanoyl-sn-glycerol 3-phosphate (12-methyl-tridecanoyl, iso-C14) + fa1coa,Iso-C14:0 CoA Isotetradecanoyl-CoA => CoA + H+ + 1,2-diisotetradecanoyl-sn-glycerol 3-phosphate (12-methyl-tridecanoyl, iso-C14)  (cytosol)
   Genes: SAG0109_RS112770 or QOR44_RS03725 [WP_000500221.1]

84. isotetradecanoyl-phosphatidate cytidylyltransferase, EC 2.7.7.41
   CTP + H+ + 1,2-diisotetradecanoyl-sn-glycerol 3-phosphate (12-methyl-tridecanoyl, iso-C14) => CDP-1,2-diisotetradecanoylglycerol (12-methyl-tridecanoyl, iso-C14) + Diphosphate  (cytosol)
   Genes: QOR44_RS09075 [WP_000664686.1] or SAG0109_RS115135

85. isotetradecanoyl-CDPdiacylglycerolsn-glycerol-3-phosphate 3-phosphatidyltransferase, EC 2.7.8.5
   CDP-1,2-diisotetradecanoylglycerol (12-methyl-tridecanoyl, iso-C14) + Glycerol 3-phosphate => CMP + H+ + Phosphatidylglycerophosphate (12-methyltridecanoyl, iso-C14)  (cytosol)
   Genes: pgsA [WP_000239222.1] or SAG0109_RS120905

86. isotetradecanoyl-Phosphatidylglycerophosphate phosphohydrolase, EC 3.1.3.27
   H2O + Phosphatidylglycerophosphate (12-methyltridecanoyl, iso-C14) => Phosphatidylglycerol (12-methyltridecanoyl, iso-C14) + phosphate  (cytosol)
   Genes: SAG0109_RS117035

87. isopentadecanoyl-glycerol-3-phosphate O-acyltransferase, EC 2.3.1.15
   Glycerol 3-phosphate + H+ + fa3coa,Iso-C15:0 CoA Isopentadecanoyl-CoA => 1-isopentadecanoyl-sn-glycerol 3-phosphate (13-methyl-tetradecanoyl, iso-C15) + CoA  (cytosol)
   Genes: plsY [WP_001021320.1] or (SAG0109_RS118680 and SAG0109_RS118230)

88. isopentadecanoyl-1-acylglycerol-3-phosphate O-acyltransferase, EC 2.3.1.51
   1-isopentadecanoyl-sn-glycerol 3-phosphate (13-methyl-tetradecanoyl, iso-C15) + fa3coa,Iso-C15:0 CoA Isopentadecanoyl-CoA => CoA + H+ + 1,2-diisopentadecanoyl-sn-glycerol 3-phosphate (13-methyl-tetradecanoyl, iso-C15)  (cytosol)
   Genes: QOR44_RS03725 [WP_000500221.1] or SAG0109_RS112770

89. isopentadecanoyl-phosphatidate cytidylyltransferase, EC 2.7.7.41
   CTP + H+ + 1,2-diisopentadecanoyl-sn-glycerol 3-phosphate (13-methyl-tetradecanoyl, iso-C15) => CDP-1,2-diisopentadecanoylglycerol (13-methyl-tetradecanoyl, iso-C15) + Diphosphate  (cytosol)
   Genes: SAG0109_RS115135 or QOR44_RS09075 [WP_000664686.1]

90. isopentadecanoyl-CDPdiacylglycerolsn-glycerol-3-phosphate 3-phosphatidyltransferase, EC 2.7.8.5
   CDP-1,2-diisopentadecanoylglycerol (13-methyl-tetradecanoyl, iso-C15) + Glycerol 3-phosphate => CMP + H+ + Phosphatidylglycerophosphate (13-methyltetradecanoyl, iso-C15)  (cytosol)
   Genes: SAG0109_RS120905 or pgsA [WP_000239222.1]

91. isopentadecanoyl-Phosphatidylglycerophosphate phosphohydrolase, EC 3.1.3.27
   H2O + Phosphatidylglycerophosphate (13-methyltetradecanoyl, iso-C15) => Phosphatidylglycerol (13-methyltetradecanoyl, iso-C15) + phosphate  (cytosol)
   Genes: SAG0109_RS117035

92. isohexadecanoyl-glycerol-3-phosphate O-acyltransferase, EC 2.3.1.15
   Glycerol 3-phosphate + H+ + fa6coa,Iso-C16:0 CoA Isohexadecanoyl-CoA => 1-isohexadecanoyl-sn-glycerol 3-phosphate (14-methyl-pentadecanoyl, iso-C16) + CoA  (cytosol)
   Genes: plsY [WP_001021320.1] or (SAG0109_RS118230 and SAG0109_RS118680)

93. isohexadecanoyl-1-acylglycerol-3-phosphate O-acyltransferase, EC 2.3.1.51
   1-isohexadecanoyl-sn-glycerol 3-phosphate (14-methyl-pentadecanoyl, iso-C16) + fa6coa,Iso-C16:0 CoA Isohexadecanoyl-CoA => CoA + H+ + 1,2-diisohexadecanoyl-sn-glycerol 3-phosphate (14-methyl-pentadecanoyl, iso-C16)  (cytosol)
   Genes: QOR44_RS03725 [WP_000500221.1] or SAG0109_RS112770

94. isohexadecanoyl-phosphatidate cytidylyltransferase, EC 2.7.7.41
   CTP + H+ + 1,2-diisohexadecanoyl-sn-glycerol 3-phosphate (14-methyl-pentadecanoyl, iso-C16) => CDP-1,2-diisohexadecanoylglycerol (14-methyl-pentadecanoyl, iso-C16) + Diphosphate  (cytosol)
   Genes: QOR44_RS09075 [WP_000664686.1] or SAG0109_RS115135

95. isohexadecanoyl-CDPdiacylglycerolsn-glycerol-3-phosphate 3-phosphatidyltransferase, EC 2.7.8.5
   CDP-1,2-diisohexadecanoylglycerol (14-methyl-pentadecanoyl, iso-C16) + Glycerol 3-phosphate => CMP + H+ + Phosphatidylglycerophosphate (14-methylpentadecanoyl, iso-C16)  (cytosol)
   Genes: pgsA [WP_000239222.1] or SAG0109_RS120905

96. isohexadecanoyl-Phosphatidylglycerophosphate phosphohydrolase, EC 3.1.3.27
   H2O + Phosphatidylglycerophosphate (14-methylpentadecanoyl, iso-C16) => Phosphatidylglycerol (14-methylpentadecanoyl, iso-C16) + phosphate  (cytosol)
   Genes: SAG0109_RS117035

97. isoheptadecanoyl-glycerol-3-phosphate O-acyltransferase, EC 2.3.1.15
   Glycerol 3-phosphate + fa11coa, Iso-C17:0 CoA Isoheptadecanoyl-CoA => 1-isoheptadecanoyl-sn-glycerol 3-phosphate (15-methyl-hexadecanoyl, iso-C17) + CoA  (cytosol)
   Genes: plsY [WP_001021320.1] or (SAG0109_RS118230 and SAG0109_RS118680)

98. isoheptadecanoyl-1-acylglycerol-3-phosphate O-acyltransferase, EC 2.3.1.51
   1-isoheptadecanoyl-sn-glycerol 3-phosphate (15-methyl-hexadecanoyl, iso-C17) + fa11coa, Iso-C17:0 CoA Isoheptadecanoyl-CoA => CoA + 1,2-diisoheptadecanoyl-sn-glycerol 3-phosphate (15-methyl-hexadecanoyl, iso-C17)  (cytosol)
   Genes: SAG0109_RS112770 or QOR44_RS03725 [WP_000500221.1]

99. isoheptadecanoyl-phosphatidate cytidylyltransferase, EC 2.7.7.41
   CTP + H+ + 1,2-diisoheptadecanoyl-sn-glycerol 3-phosphate (15-methyl-hexadecanoyl, iso-C17) => CDP-1,2-diisoheptadecanoylglycerol (15-methyl-hexadecanoyl, iso-C17) + Diphosphate  (cytosol)
   Genes: QOR44_RS09075 [WP_000664686.1] or SAG0109_RS115135

100. isoheptadecanoyl-CDPdiacylglycerolsn-glycerol-3-phosphate 3-phosphatidyltransferase, EC 2.7.8.5
   CDP-1,2-diisoheptadecanoylglycerol (15-methyl-hexadecanoyl, iso-C17) + Glycerol 3-phosphate => CMP + H+ + Phosphatidylglycerophosphate (15-methyl-hexadecanoyl, iso-C17)  (cytosol)
   Genes: pgsA [WP_000239222.1] or SAG0109_RS120905

101. isoheptadecanoyl-Phosphatidylglycerophosphate phosphohydrolase, EC 3.1.3.27
   H2O + Phosphatidylglycerophosphate (15-methyl-hexadecanoyl, iso-C17) => Phosphatidylglycerol (15-methyl-hexadecanoyl, iso-C17) + phosphate  (cytosol)
   Genes: SAG0109_RS117035

102. isoheptadecanoyl-CDPdiacylglycerol-serine O-phosphatidyltransferase, EC 2.7.8.8
   CDP-1,2-diisoheptadecanoylglycerol (15-methyl-hexadecanoyl, iso-C17) + L-serine => CMP + H+ + Phosphatidylserine (15-methyl-hexadecanoyl, iso-C17)  (cytosol)

103. isoheptadecanoyl-phosphatidylserine decarboxylase, EC 4.1.1.65
   H+ + Phosphatidylserine (15-methyl-hexadecanoyl, iso-C17) => CO2 + Phosphatidylethanolamine (15-methyl-hexadecanoyl, iso-C17)  (cytosol)

104. isoheptadecanoyl-phosphatidic acid phosphatase, EC 3.1.3.4
   H2O + 1,2-diisoheptadecanoyl-sn-glycerol 3-phosphate (15-methyl-hexadecanoyl, iso-C17) => 1,2-Diisoheptadecanoyl-sn-glycerol + phosphate  (cytosol)

105. isoheptadecanoyl-Diacylglycerol kinase, EC 2.7.1.107
   1,2-Diisoheptadecanoyl-sn-glycerol + ATP => ADP + H+ + 1,2-diisoheptadecanoyl-sn-glycerol 3-phosphate (15-methyl-hexadecanoyl, iso-C17)  (cytosol)
   Genes: SAG0109_RS116085 or QOR44_RS06475 [WP_000833761.1] or QOR44_RS04075 [WP_000744290.1]

106. glycerol-3-phosphate cytidylyltransferase, EC 2.7.7.39
   CTP + Glycerol 3-phosphate + H+ => CDPglycerol + Diphosphate  (cytosol)

107. Glycerol-3-Phosphate Dehydrogenase (NAD), EC 1.1.1.94
   Glycerol 3-phosphate + NAD+ <=> Dihydroxyacetone phosphate + H+ + NADH  (cytosol)
   Genes: SAG0109_RS119990 or SAG0109_RS119990

108. Alkaline Phosphatase, EC 3.1.3.1
   Dihydroxyacetone phosphate + H2O => glycerone + phosphate  (cytosol)
   Genes: WP_000721264.1

109. glycerol-3-phosphate dehydrogenase (NADP), EC 1.1.1.94
   Glycerol 3-phosphate + NADP+ => Dihydroxyacetone phosphate + H+ + NADPH  (cytosol)
   Genes: SAG0109_RS119990 or SAG0109_RS119990

110. glycerol 3 phosphate oxidase, EC 1.1.3.21
   Glycerol 3-phosphate + O2 => Dihydroxyacetone phosphate + Hydrogen peroxide  (cytosol)
   Genes: SAG0109_RS115665 or WP_000396087.1

111. apolipoprotein N acyl transferase, EC 2.3.1.-
   Acetyl-CoA + H2O + 2,3,4,5-Tetrahydrodipicolinate <=> N Acetyl L 2 amino 6 oxopimelate + CoA  (cytosol)
   Genes: 1154833.3.503.peg

112. CTP:D-fructose-6-phosphate 1-phosphotransferase
   CTP + D-Fructose 6-phosphate <=> CDP + D-Fructose 1,6-bisphosphate + H+  (cytosol)
   Genes: SAG0109_RS114960

113. diacylglycerol kinase (n-C12:0), EC 2.7.1.107
   1,2-Diacyl-sn-glycerol (didodecanoyl, n-C12:0) + ATP => ADP + H+ + 1,2-didodecanoyl-sn-glycerol 3-phosphate  (cytosol)
   Genes: SAG0109_RS116085 or QOR44_RS06475 [WP_000833761.1] or QOR44_RS04075 [WP_000744290.1]

114. diacylglycerol kinase (n-C14:0), EC 2.7.1.107
   1,2-Diacyl-sn-glycerol (ditetradecanoyl, n-C14:0) + ATP => ADP + H+ + 1,2-ditetradecanoyl-sn-glycerol 3-phosphate  (cytosol)
   Genes: SAG0109_RS116085 or QOR44_RS04075 [WP_000744290.1] or QOR44_RS06475 [WP_000833761.1]

115. diacylglycerol kinase (n-C14:1), EC 2.7.1.107
   1,2-Diacyl-sn-glycerol (ditetradec-7-enoyl, n-C14:1) + ATP => ADP + H+ + 1,2-ditetradec-7-enoyl-sn-glycerol 3-phosphate  (cytosol)
   Genes: SAG0109_RS116085 or QOR44_RS04075 [WP_000744290.1] or QOR44_RS06475 [WP_000833761.1]

116. diacylglycerol kinase (n-C16:0), EC 2.7.1.107
   1,2-Diacyl-sn-glycerol (dihexadecanoyl, n-C16:0) + ATP => ADP + H+ + 1,2-dihexadecanoyl-sn-glycerol 3-phosphate  (cytosol)
   Genes: SAG0109_RS116085 or QOR44_RS04075 [WP_000744290.1] or QOR44_RS06475 [WP_000833761.1]

117. diacylglycerol kinase (n-C16:1), EC 2.7.1.107
   1,2-Diacyl-sn-glycerol (dihexadec-9-enoyl, n-C16:1) + ATP => ADP + H+ + 1,2-dihexadec-9-enoyl-sn-glycerol 3-phosphate  (cytosol)
   Genes: QOR44_RS04075 [WP_000744290.1] or QOR44_RS06475 [WP_000833761.1] or SAG0109_RS116085

118. diacylglycerol kinase (n-C18:1), EC 2.7.1.107
   1,2-Diacyl-sn-glycerol (dioctadec-11-enoyl, n-C18:1) + ATP => ADP + H+ + 1,2-dioctadec-11-enoyl-sn-glycerol 3-phosphate  (cytosol)
   Genes: SAG0109_RS116085 or QOR44_RS06475 [WP_000833761.1] or QOR44_RS04075 [WP_000744290.1]

119. Ethanolamine-Phosphate Cytidylyltransferase, EC 2.7.7.14
   (2-Aminoethyl)phosphonate + CTP + H+ => CMP-2-aminoethylphosphonate + Diphosphate  (cytosol)
   Genes: SAG0109_RS116790

120. Glycerophosphodiester Phosphodiesterase (Glycerophosphocholine), EC 3.1.4.2, 3.1.4.46
   sn-Glycero-3-phosphocholine + H2O => Choline + Glycerol 3-phosphate + H+  (cytosol)
   Genes: WP_000942616.1 or SAG0109_RS119785

121. Choline dehydrogenase (NADP)
   Choline + NADP+ <=> betaine aldehyde + H+ + NADPH  (cytosol)
   Genes: SAG0109_RS118510 or QOR44_RS07990 [WP_001200719.1] or SAG0109_RS118515 or SAG0109_RS120360

122. Choline Kinase, EC 2.7.1.32
   ATP + Choline => ADP + choline phosphate(1-) + H+  (cytosol)
   Genes: mvk [WP_000659717.1] or SAG0109_RS119415

123. Glycerophosphodiester phosphodiesterase (Glycerophosphoethanolamine), EC 3.1.4.46
   sn-Glycero-3-phosphoethanolamine + H2O => Ethanolamine + Glycerol 3-phosphate + H+  (cytosol)
   Genes: WP_000942616.1 or SAG0109_RS119785

124. Glycerophosphodiester phosphodiesterase (Glycerophosphoglycerol), EC 3.1.4.46
   Glycerophosphoglycerol + H2O => Glycerol 3-phosphate + Glycerol + H+  (cytosol)
   Genes: WP_000942616.1 or SAG0109_RS119785

125. anteisopentadecanoyl-Diacylglycerol kinase, EC 2.7.1.107
   1,2-Dianteisopentadecanoyl-sn-glycerol + ATP => ADP + H+ + 1,2-dianteisopentadecanoyl-sn-glycerol 3-phosphate (12-methyl-tetradecanoyl, anteiso-C15)  (cytosol)
   Genes: SAG0109_RS116085 or QOR44_RS06475 [WP_000833761.1] or QOR44_RS04075 [WP_000744290.1]

126. isohexadecanoyl-Diacylglycerol kinase, EC 2.7.1.107
   1,2-Diisohexadecanoyl-sn-glycerol + ATP => ADP + H+ + 1,2-diisohexadecanoyl-sn-glycerol 3-phosphate (14-methyl-pentadecanoyl, iso-C16)  (cytosol)
   Genes: SAG0109_RS116085 or QOR44_RS04075 [WP_000744290.1] or QOR44_RS06475 [WP_000833761.1]

127. isopentadecanoyl-Diacylglycerol kinase, EC 2.7.1.107
   1,2-Diisopentadecanoyl-sn-glycerol + ATP => ADP + H+ + 1,2-diisopentadecanoyl-sn-glycerol 3-phosphate (13-methyl-tetradecanoyl, iso-C15)  (cytosol)
   Genes: SAG0109_RS116085 or QOR44_RS06475 [WP_000833761.1] or QOR44_RS04075 [WP_000744290.1]

128. isotetradecanoyl-Diacylglycerol kinase, EC 2.7.1.107
   1,2-Diisotetradecanoyl-sn-glycerol + ATP => ADP + H+ + 1,2-diisotetradecanoyl-sn-glycerol 3-phosphate (12-methyl-tridecanoyl, iso-C14)  (cytosol)
   Genes: SAG0109_RS116085 or QOR44_RS04075 [WP_000744290.1] or QOR44_RS06475 [WP_000833761.1]

129. Lysolecithin 2,3-acylmutase
   2-Acyl-Sn-Glycero-3-Phosphocholine <=> lysophosphatidylcholine  (cytosol)
   Genes: glmM [WP_000521427.1] or SAG0109_RS113280

130. CTP:N-methylethanolamine-phosphate cytidylyltransferase
   N-methylethanolaminium phosphate(1-) + CTP + H+ <=> CDP-N-methylethanolamine + Diphosphate  (cytosol)
   Genes: SAG0109_RS118945 or WP_001865311.1

131. Phosphoethanolamine Cytidyltransferase, EC 2.7.7.14
   CTP + O-phosphonatoethanaminium(1-) + H+ => CDP-ethanolamine(1-) + Diphosphate  (cytosol)
   Genes: SAG0109_RS116790

132. Alkyl Acylglycerol Phosphoethanolamine Transferase
   1-alkyl 2-acylglycerol + CDP-ethanolamine(1-) + H+ => 1-alkyl 2-acylglycerol 3-phosphoethanolamine + CMP + H2O  (cytosol)
   Genes: mraY [WP_000480020.1] or SAG0109_RS115735

Genes: SAG0109_RS120285, fabD, QOR44_RS03725, SAG0109_RS112770, mraY, SAG0109_RS115735, WP_000721264.1, 1154833.3.503.peg, SAG0109_RS118510, QOR44_RS07990, SAG0109_RS118515, SAG0109_RS120360, mvk, SAG0109_RS119415, SAG0109_RS117480, SAG0109_RS114960, SAG0109_RS116085, QOR44_RS06475, QOR44_RS04075, SAG0109_RS115135, QOR44_RS09075, SAG0109_RS116790, plsY, SAG0109_RS118230, SAG0109_RS118680, SAG0109_RS119990, SAG0109_RS115665, WP_000396087.1, QOR44_RS09470, QOR44_RS01865, SAG0109_RS115510, SAG0109_RS121135, glpK, SAG0109_RS115660, WP_000942616.1, SAG0109_RS119785, glmM, SAG0109_RS113280, SAG0109_RS118945, WP_001865311.1, SAG0109_RS117035, pgsA, SAG0109_RS120905

Subsystem: Glycerophospholipid metabolism